Transport, Outer Membrane in an organism or community that the file does not name
Subsystem of SRR9220772.asm1 (Gibbons-Lab/2021_microbiome_course_data), a genome-scale metabolic model of an organism or community that the file does not name. It holds 17 reactions.
The model file names no subsystems; reactions are grouped by the subsystem or pathway that their identifiers have in BiGG, VMH, KEGG or MetaCyc, so a group may be only a fragment of its pathway.

- Benzyl alcohol [periplasm] <=> Benzyl alcohol [extracellular space]. Benzyl alcohol transport via diffusion (extraorganism to periplasm), no gene assigned.
- Carbon monoxide [extracellular space] <=> Carbon monoxide [periplasm]. Co transport via diffusion (extracellular to periplasm), spontaneous (no gene).
- Fe-enterobactin [extracellular space] + H+ [periplasm] => Fe-enterobactin [periplasm] + H+ [cytosol]. Fe-enterobactin transport via ton system (extracellular), no gene assigned.
- Glutarate [extracellular space] <=> Glutarate [periplasm]. Glutarate transport via diffusion  extracellular to periplasm, no gene assigned.
- Maltohexaose [extracellular space] => Maltohexaose [periplasm]. Maltohexaose transport via diffusion (extracellular to periplasm) irreversible, no gene assigned.
- 3 hydroxydecanoic acid [periplasm] <=> 3 hydroxydecanoic acid [extracellular space]. R 3 Hydroxy acid transport diffusion C100  extracellular to periplasm, no gene assigned.
- 3 Hydroxydodecanoic 6 en acid [periplasm] <=> 3 Hydroxydodecanoic 6 en acid [extracellular space]. R 3 Hydroxy acid transport diffusion C121d6  extracellular to periplasm, no gene assigned.
- 3 Hydroxydodecanoic 5 en acid [periplasm] <=> 3 Hydroxydodecanoic 5 en acid [extracellular space]. R 3 Hydroxy acid transport diffusion C121  extracellularperiplasm, no gene assigned.
- 3 hydroxy 5Z tetradecenic acid [periplasm] <=> 3 hydroxy 5Z tetradecenic acid [extracellular space]. R 3 Hydroxy acid transport diffusion C141d5 extracellularperiplasm, no gene assigned.
- 3 Hydroxypentanoic acid [periplasm] <=> 3 Hydroxypentanoic acid [extracellular space]. R 3 Hydroxy acid transport diffusion C50  extracellular to periplasm, no gene assigned.
- 3 hydroxyhexanoic acid [periplasm] <=> 3 hydroxyhexanoic acid [extracellular space]. R 3 Hydroxy acid transport diffusion C60  extracellular to periplasm, no gene assigned.
- 3 hydroxyoctanoic acid [periplasm] <=> 3 hydroxyoctanoic acid [extracellular space]. R 3 Hydroxy acid transport diffusion C80  extracellular to periplasm, no gene assigned.
- 3 hydroxynonanoic acid [periplasm] <=> 3 hydroxynonanoic acid [extracellular space]. R 3 Hydroxy acid transport diffusion C90  extracellular to periplasm, no gene assigned.
- 3 Hydroxy 10 phenyldecanoic acid [periplasm] <=> 3 Hydroxy 10 phenyldecanoic acid [extracellular space]. R 3 Hydroxyphenyl acid transport diffusion C100  extracellularperiplasm, no gene assigned.
- 3 Hydroxy 8 phenyloctanoic acid [periplasm] <=> 3 Hydroxy 8 phenyloctanoic acid [extracellular space]. R 3 Hydroxyphenyl acid transport diffusion C80  extracellularperiplasm, no gene assigned.
- H+ [periplasm] + Salmochelin-S4-Fe-III [extracellular space] => H+ [cytosol] + Salmochelin-S4-Fe-III [periplasm]. Salmochelin S4 Fe III transport via ton system extracellular, no gene assigned.
- 2 4 6 Trinitrotoluene [extracellular space] => 2 4 6 Trinitrotoluene [periplasm]. Trinitrotoluene transport via diffusion  extracellular to periplasm  irreversible, no gene assigned.